One subsystem of AGORA2 Escherichia coli O104 H4 str Ec11 4986, a genome-scale metabolic model of Escherichia coli O104 H4 str Ec11 4986, version 2.01: 1159 reactions (part 2 of 6).

reaction | equation | compartment | EC | gene rule | PMID
L-alanyl-L-glutamate diffusion extracellular to periplasm | L-alanyl-L-glutamate [extracellular space] <=> L-alanyl-L-glutamate [periplasm] | several | - | - | -
L-alanyl-L-glutamate transport via ABC system, periplasmatic | L-alanyl-L-glutamate [periplasm] + ATP [cytosol] + Water [cytosol] => ADP [cytosol] + L-alanyl-L-glutamate [cytosol] + proton [cytosol] + hydrogenphosphate [cytosol] | several | - | - | -
L-alanylglycine diffusion extracellular to periplasm | L-alanylglycine [extracellular space] <=> L-alanylglycine [periplasm] | several | - | - | -
L-alanylglycine transport via ABC system, periplasmatic | L-alanylglycine [periplasm] + ATP [cytosol] + Water [cytosol] => ADP [cytosol] + L-alanylglycine [cytosol] + proton [cytosol] + hydrogenphosphate [cytosol] | several | - | - | -
L-alanyl-L-histidine diffusion extracellular to periplasm | L-alanyl-L-histidine [extracellular space] <=> L-alanyl-L-histidine [periplasm] | several | - | - | -
L-alanyl-L-histidine transport via ABC system, periplasmatic | L-alanyl-L-histidine [periplasm] + ATP [cytosol] + Water [cytosol] => ADP [cytosol] + L-alanyl-L-histidine [cytosol] + proton [cytosol] + hydrogenphosphate [cytosol] | several | - | - | -
L-alanyl-L-leucine diffusion extracellular to periplasm | L-alanyl-L-leucine [extracellular space] <=> L-alanyl-L-leucine [periplasm] | several | - | - | -
L-alanyl-L-leucine transport via ABC system, periplasmatic | L-alanyl-L-leucine [periplasm] + ATP [cytosol] + Water [cytosol] => ADP [cytosol] + L-alanyl-L-leucine [cytosol] + proton [cytosol] + hydrogenphosphate [cytosol] | several | - | - | -
L-alanyl-L-threonine diffusion extracellular to periplasm | L-alanyl-L-threonine [extracellular space] <=> L-alanyl-L-threonine [periplasm] | several | - | - | -
L-alanyl-L-threonine transport via ABC system, periplasmatic | L-alanyl-L-threonine [periplasm] + ATP [cytosol] + Water [cytosol] => ADP [cytosol] + L-alanyl-L-threonine [cytosol] + proton [cytosol] + hydrogenphosphate [cytosol] | several | - | - | -
D-alanine diffusion extracellular to periplasm | D-alanine [extracellular space] <=> D-alanine [periplasm] | several | - | - | -
D-Alanine Transport via Proton Symport, periplasmatic | D-alanine [periplasm] + proton [periplasm] <=> D-alanine [cytosol] + proton [cytosol] | several | - | - | -
L-alanine diffusion extracellular to periplasm | L-alanine [extracellular space] <=> L-alanine [periplasm] | several | - | - | -
Transport of Alanine via Pat4, periplasmatic | L-alanine [periplasm] <=> L-alanine [cytosol] | several | - | - | -
L-alanine transport in via proton symport, periplasmatic | L-alanine [periplasm] + proton [periplasm] => L-alanine [cytosol] + proton [cytosol] | several | - | - | -
Allantoin diffusion extracellular to periplasm | Allantoin [extracellular space] <=> Allantoin [periplasm] | several | - | - | -
Allatoin transport in via proton symport, periplasmatic | Allantoin [periplasm] + proton [periplasm] <=> Allantoin [cytosol] + proton [cytosol] | several | - | - | -
4-Hydroxyalprazolam Glucuronide diffusion extracellular to periplasm | 4-Hydroxyalprazolam Glucuronide [extracellular space] <=> 4-Hydroxyalprazolam Glucuronide [periplasm] | several | - | - | -
Glucuronate transport in via proton symport 4-Hydroxyalprazolam Glucuronide, periplasmatic | 4-Hydroxyalprazolam Glucuronide [periplasm] + proton [periplasm] => 4-Hydroxyalprazolam Glucuronide [cytosol] + proton [cytosol] | several | - | - | -
beta-glucuronidase reaction product export 4-Hydroxyalprazolam, periplasmatic | 4-Hydroxyalprazolam [cytosol] => 4-Hydroxyalprazolam [periplasm] | several | - | - | -
4-Hydroxyalprazolam diffusion extracellular to periplasm | 4-Hydroxyalprazolam [extracellular space] <=> 4-Hydroxyalprazolam [periplasm] | several | - | - | -
Alpha-Hydroxyalprazolam Glucuronide diffusion extracellular to periplasm | Alpha-Hydroxyalprazolam Glucuronide [extracellular space] <=> Alpha-Hydroxyalprazolam Glucuronide [periplasm] | several | - | - | -
Glucuronate transport in via proton symport Alpha-Hydroxyalprazolam Glucuronide, periplasmatic | Alpha-Hydroxyalprazolam Glucuronide [periplasm] + proton [periplasm] => Alpha-Hydroxyalprazolam Glucuronide [cytosol] + proton [cytosol] | several | - | - | -
beta-glucuronidase reaction product export Alpha-Hydroxyalprazolam, periplasmatic | Alpha-Hydroxyalprazolam [cytosol] => Alpha-Hydroxyalprazolam [periplasm] | several | - | - | -
Alpha-Hydroxyalprazolam diffusion extracellular to periplasm | Alpha-Hydroxyalprazolam [extracellular space] <=> Alpha-Hydroxyalprazolam [periplasm] | several | - | - | -
Desmethylalfentanil Glucuronide (AM14 Glucuronide) diffusion extracellular to periplasm | Desmethylalfentanil Glucuronide (AM14 Glucuronide) [extracellular space] <=> Desmethylalfentanil Glucuronide (AM14 Glucuronide) [periplasm] | several | - | - | -
Glucuronate transport in via proton symport Desmethylalfentanil Glucuronide (AM14 Glucuronide), periplasmatic | Desmethylalfentanil Glucuronide (AM14 Glucuronide) [periplasm] + proton [periplasm] => Desmethylalfentanil Glucuronide (AM14 Glucuronide) [cytosol] + proton [cytosol] | several | - | - | -
beta-glucuronidase reaction product export Desmethylalfentanil (AM14), periplasmatic | Desmethylalfentanil (AM14) [cytosol] => Desmethylalfentanil (AM14) [periplasm] | several | - | - | -
Desmethylalfentanil (AM14) diffusion extracellular to periplasm | Desmethylalfentanil (AM14) [extracellular space] <=> Desmethylalfentanil (AM14) [periplasm] | several | - | - | -
beta-glucuronidase reaction product export AM1c (cyclosporine), periplasmatic | AM1c (cyclosporine) [cytosol] => AM1c (cyclosporine) [periplasm] | several | - | - | -
AM1c (cyclosporine) diffusion extracellular to periplasm | AM1c (cyclosporine) [extracellular space] <=> AM1c (cyclosporine) [periplasm] | several | - | - | -
AM1c-glucuronide (cyclosporine) diffusion extracellular to periplasm | AM1c-glucuronide (cyclosporine) [extracellular space] <=> AM1c-glucuronide (cyclosporine) [periplasm] | several | - | - | -
Glucuronate transport in via proton symport AM1c-glucuronide (cyclosporine), periplasmatic | AM1c-glucuronide (cyclosporine) [periplasm] + proton [periplasm] => AM1c-glucuronide (cyclosporine) [cytosol] + proton [cytosol] | several | - | - | -
N-(4-Hydroxyphenyl)Propanamide Glucuronide (AM5 Glucuronide) diffusion extracellular to periplasm | N-(4-Hydroxyphenyl)Propanamide Glucuronide (AM5 Glucuronide) [extracellular space] <=> N-(4-Hydroxyphenyl)Propanamide Glucuronide (AM5 Glucuronide) [periplasm] | several | - | - | -
Glucuronate transport in via proton symport N-(4-Hydroxyphenyl)Propanamide Glucuronide (AM5 Glucuronide), periplasmatic | N-(4-Hydroxyphenyl)Propanamide Glucuronide (AM5 Glucuronide) [periplasm] + proton [periplasm] => N-(4-Hydroxyphenyl)Propanamide Glucuronide (AM5 Glucuronide) [cytosol] + proton [cytosol] | several | - | - | -
beta-glucuronidase reaction product export N-(4-Hydroxyphenyl)Propanamide (AM5), periplasmatic | N-(4-Hydroxyphenyl)Propanamide (AM5) [cytosol] => N-(4-Hydroxyphenyl)Propanamide (AM5) [periplasm] | several | - | - | -
N-(4-Hydroxyphenyl)Propanamide (AM5) diffusion extracellular to periplasm | N-(4-Hydroxyphenyl)Propanamide (AM5) [extracellular space] <=> N-(4-Hydroxyphenyl)Propanamide (AM5) [periplasm] | several | - | - | -
Desmethylnoralfentanil Glucuronide (AM6 Glucuronide) diffusion extracellular to periplasm | Desmethylnoralfentanil Glucuronide (AM6 Glucuronide) [extracellular space] <=> Desmethylnoralfentanil Glucuronide (AM6 Glucuronide) [periplasm] | several | - | - | -
Glucuronate transport in via proton symport Desmethylnoralfentanil Glucuronide (AM6 Glucuronide), periplasmatic | Desmethylnoralfentanil Glucuronide (AM6 Glucuronide) [periplasm] + proton [periplasm] => Desmethylnoralfentanil Glucuronide (AM6 Glucuronide) [cytosol] + proton [cytosol] | several | - | - | -
beta-glucuronidase reaction product export Desmethylnoralfentanil (AM6), periplasmatic | Desmethylnoralfentanil (AM6) [cytosol] => Desmethylnoralfentanil (AM6) [periplasm] | several | - | - | -
Desmethylnoralfentanil (AM6) diffusion extracellular to periplasm | Desmethylnoralfentanil (AM6) [extracellular space] <=> Desmethylnoralfentanil (AM6) [periplasm] | several | - | - | -
Carboxylamiodarone Glucuronide (M19) diffusion extracellular to periplasm | Carboxylamiodarone Glucuronide (M19) [extracellular space] <=> Carboxylamiodarone Glucuronide (M19) [periplasm] | several | - | - | -
Glucuronate transport in via proton symport Carboxylamiodarone Glucuronide (M19), periplasmatic | Carboxylamiodarone Glucuronide (M19) [periplasm] + proton [periplasm] => Carboxylamiodarone Glucuronide (M19) [cytosol] + proton [cytosol] | several | - | - | -
beta-glucuronidase reaction product export Carboxylamiodarone (M12), periplasmatic | Carboxylamiodarone (M12) [cytosol] => Carboxylamiodarone (M12) [periplasm] | several | - | - | -
Carboxylamiodarone (M12) diffusion extracellular to periplasm | Carboxylamiodarone (M12) [extracellular space] <=> Carboxylamiodarone (M12) [periplasm] | several | - | - | -
Amiodarone Glucuronide (M16) diffusion extracellular to periplasm | Amiodarone Glucuronide (M16) [extracellular space] <=> Amiodarone Glucuronide (M16) [periplasm] | several | - | - | -
Glucuronate transport in via proton symport Amiodarone Glucuronide (M16), periplasmatic | Amiodarone Glucuronide (M16) [periplasm] + proton [periplasm] => Amiodarone Glucuronide (M16) [cytosol] + proton [cytosol] | several | - | - | -
beta-glucuronidase reaction product export Amiodarone, periplasmatic | Amiodarone [cytosol] => Amiodarone [periplasm] | several | - | - | -
Amiodarone diffusion extracellular to periplasm | Amiodarone [extracellular space] <=> Amiodarone [periplasm] | several | - | - | -
Amantadine M6 Glucuronide diffusion extracellular to periplasm | Amantadine M6 Glucuronide [extracellular space] <=> Amantadine M6 Glucuronide [periplasm] | several | - | - | -
Glucuronate transport in via proton symport Amantadine M6 Glucuronide, periplasmatic | Amantadine M6 Glucuronide [periplasm] + proton [periplasm] => Amantadine M6 Glucuronide [cytosol] + proton [cytosol] | several | - | - | -
beta-glucuronidase reaction product export Oxidation Product Of M3 M6, periplasmatic | Oxidation Product Of M3 M6 [cytosol] => Oxidation Product Of M3 M6 [periplasm] | several | - | - | -
Oxidation Product Of M3 M6 diffusion extracellular to periplasm | Oxidation Product Of M3 M6 [extracellular space] <=> Oxidation Product Of M3 M6 [periplasm] | several | - | - | -
4-Aminobenzoylglycine Glucuronide diffusion extracellular to periplasm | 4-Aminobenzoylglycine Glucuronide [extracellular space] <=> 4-Aminobenzoylglycine Glucuronide [periplasm] | several | - | - | -
Glucuronate transport in via proton symport 4-Aminobenzoylglycine Glucuronide, periplasmatic | 4-Aminobenzoylglycine Glucuronide [periplasm] + proton [periplasm] => 4-Aminobenzoylglycine Glucuronide [cytosol] + proton [cytosol] | several | - | - | -
beta-glucuronidase reaction product export 4-Aminobenzoylglycine, periplasmatic | 4-Aminobenzoylglycine [cytosol] => 4-Aminobenzoylglycine [periplasm] | several | - | - | -
4-Aminobenzoylglycine diffusion extracellular to periplasm | 4-Aminobenzoylglycine [extracellular space] <=> 4-Aminobenzoylglycine [periplasm] | several | - | - | -
7-Amino Nitrozepam diffusion extracellular to periplasm | 7-Amino Nitrozepam [extracellular space] <=> 7-Amino Nitrozepam [periplasm] | several | - | - | -
L-arabinose diffusion extracellular to periplasm | L-arabinose [extracellular space] <=> L-arabinose [periplasm] | several | - | - | -
L-arabinose transport via ABC system, periplasmatic | L-arabinose [periplasm] + ATP [cytosol] + Water [cytosol] => ADP [cytosol] + L-arabinose [cytosol] + proton [cytosol] + hydrogenphosphate [cytosol] | several | 3.6.3.17 | - | -
L-arabinose transport via proton symport, periplasmatic | L-arabinose [periplasm] + proton [periplasm] <=> L-arabinose [cytosol] + proton [cytosol] | several | - | - | -
Arbutin diffusion extracellular to periplasm | Arbutin [extracellular space] <=> Arbutin [periplasm] | several | - | - | -
arbutin transport via PEP:Pyr PTS, periplasmatic | Arbutin [periplasm] + Phosphoenolpyruvate [cytosol] => Arbutin 6-phosphate [cytosol] + Pyruvate [cytosol] | several | - | - | -
L-arginine diffusion extracellular to periplasm | L-arginine [extracellular space] <=> L-arginine [periplasm] | several | - | - | -
Y+Lat2 Utilized Transport, periplasmatic | L-arginine [periplasm] + Ornithine [cytosol] <=> L-arginine [cytosol] + Ornithine [periplasm] | several | - | - | -
ornithine transport via ABC system, periplasmatic | ATP [cytosol] + Water [cytosol] + Ornithine [periplasm] => ADP [cytosol] + proton [cytosol] + Ornithine [cytosol] + hydrogenphosphate [cytosol] | several | 3.6.3.21 | - | -
putrescine/ornithine antiporter, periplasmatic | Ornithine [cytosol] + Putrescine [periplasm] <=> Ornithine [periplasm] + Putrescine [cytosol] | several | - | - | -
Ornithine diffusion extracellular to periplasm | Ornithine [extracellular space] <=> Ornithine [periplasm] | several | - | - | -
putrescine excretion (cytosol to extracellular), periplasmatic | Putrescine [cytosol] => Putrescine [periplasm] | several | - | - | -
Putrescine-ABC transport, periplasmatic | ATP [cytosol] + Water [cytosol] + Putrescine [periplasm] => ADP [cytosol] + proton [cytosol] + hydrogenphosphate [cytosol] + Putrescine [cytosol] | several | 3.6.3.31 | - | -
putrescine transport in via proton symport, periplasmatic | proton [periplasm] + Putrescine [periplasm] => proton [cytosol] + Putrescine [cytosol] | several | - | - | -
Putrescine diffusion extracellular to periplasm | Putrescine [extracellular space] <=> Putrescine [periplasm] | several | - | - | -
L-asparagine diffusion extracellular to periplasm | L-asparagine [extracellular space] <=> L-asparagine [periplasm] | several | - | - | -
L-asparagine reversible transport via proton symport, periplasmatic | L-asparagine [periplasm] + proton [periplasm] <=> L-asparagine [cytosol] + proton [cytosol] | several | - | - | -
arsenite diffusion extracellular to periplasm | arsenite [extracellular space] <=> arsenite [periplasm] | several | - | - | -
arsenite transport via diffusion, periplasmatic | arsenite [periplasm] <=> arsenite [cytosol] | several | - | - | -
arsenate diffusion extracellular to periplasm | arsenate [extracellular space] <=> arsenate [periplasm] | several | - | - | -
Arsenate transport via permease, periplasmatic | arsenate [periplasm] <=> arsenate [cytosol] | several | - | - | -
L-aspartate diffusion extracellular to periplasm | L-aspartate [extracellular space] <=> L-aspartate [periplasm] | several | - | - | -
L-aspartate transport via ABC system, periplasmatic | L-aspartate [periplasm] + ATP [cytosol] + Water [cytosol] => ADP [cytosol] + L-aspartate [cytosol] + proton [cytosol] + hydrogenphosphate [cytosol] | several | 3.6.3.21 | - | -
Aspartate transport via proton symport (2 H) irreversible, periplasmatic | L-aspartate [periplasm] + 2 proton [periplasm] => L-aspartate [cytosol] + 2 proton [cytosol] | several | - | - | -
L-asparate transport via proton symport (3 H), periplasmatic | L-aspartate [periplasm] + 3 proton [periplasm] => L-aspartate [cytosol] + 3 proton [cytosol] | several | - | - | -
beta-glucuronidase reaction product export atorvastatin-acid, periplasmatic | atorvastatin-acid [cytosol] => atorvastatin-acid [periplasm] | several | - | - | -
atorvastatin-acid diffusion extracellular to periplasm | atorvastatin-acid [extracellular space] <=> atorvastatin-acid [periplasm] | several | - | - | -
atorvastatin-acyl-glucuronide / G2 diffusion extracellular to periplasm | atorvastatin-acyl-glucuronide / G2 [extracellular space] <=> atorvastatin-acyl-glucuronide / G2 [periplasm] | several | - | - | -
Glucuronate transport in via proton symport atorvastatin-acyl-glucuronide / G2, periplasmatic | atorvastatin-acyl-glucuronide / G2 [periplasm] + proton [periplasm] => atorvastatin-acyl-glucuronide / G2 [cytosol] + proton [cytosol] | several | - | - | -
atorvastatin-ether-glucuronide -G1 diffusion extracellular to periplasm | atorvastatin-ether-glucuronide -G1 [extracellular space] <=> atorvastatin-ether-glucuronide -G1 [periplasm] | several | - | - | -
Glucuronate transport in via proton symport atorvastatin-ether-glucuronide -G1, periplasmatic | atorvastatin-ether-glucuronide -G1 [periplasm] + proton [periplasm] => atorvastatin-ether-glucuronide -G1 [cytosol] + proton [cytosol] | several | - | - | -
atorvastatin-lactone-ether-glucuronide / G3 diffusion extracellular to periplasm | atorvastatin-lactone-ether-glucuronide / G3 [extracellular space] <=> atorvastatin-lactone-ether-glucuronide / G3 [periplasm] | several | - | - | -
Glucuronate transport in via proton symport atorvastatin-lactone-ether-glucuronide / G3, periplasmatic | atorvastatin-lactone-ether-glucuronide / G3 [periplasm] + proton [periplasm] => atorvastatin-lactone-ether-glucuronide / G3 [cytosol] + proton [cytosol] | several | - | - | -
beta-glucuronidase reaction product export atorvastatin-lactone, periplasmatic | atorvastatin-lactone [cytosol] => atorvastatin-lactone [periplasm] | several | - | - | -
atorvastatin-lactone diffusion extracellular to periplasm | atorvastatin-lactone [extracellular space] <=> atorvastatin-lactone [periplasm] | several | - | - | -
Bis-(P-Hydroxy-Phenyl)-Pyridyl-2-Methane Glucuronide diffusion extracellular to periplasm | Bis-(P-Hydroxy-Phenyl)-Pyridyl-2-Methane Glucuronide [extracellular space] <=> Bis-(P-Hydroxy-Phenyl)-Pyridyl-2-Methane Glucuronide [periplasm] | several | - | - | -
Glucuronate transport in via proton symport Bis-(P-Hydroxy-Phenyl)-Pyridyl-2-Methane Glucuronide, periplasmatic | Bis-(P-Hydroxy-Phenyl)-Pyridyl-2-Methane Glucuronide [periplasm] + proton [periplasm] => Bis-(P-Hydroxy-Phenyl)-Pyridyl-2-Methane Glucuronide [cytosol] + proton [cytosol] | several | - | - | -
beta-glucuronidase reaction product export (Bis-(P-Hydroxyphenyl)-Pyridyl-2-Methane, periplasmatic | (Bis-(P-Hydroxyphenyl)-Pyridyl-2-Methane [cytosol] => (Bis-(P-Hydroxyphenyl)-Pyridyl-2-Methane [periplasm] | several | - | - | -
(Bis-(P-Hydroxyphenyl)-Pyridyl-2-Methane diffusion extracellular to periplasm | (Bis-(P-Hydroxyphenyl)-Pyridyl-2-Methane [extracellular space] <=> (Bis-(P-Hydroxyphenyl)-Pyridyl-2-Methane [periplasm] | several | - | - | -
beta-glucuronidase reaction product export BILR 355, periplasmatic | BILR 355 [cytosol] => BILR 355 [periplasm] | several | - | - | -
BILR 355 diffusion extracellular to periplasm | BILR 355 [extracellular space] <=> BILR 355 [periplasm] | several | - | - | -
BILR M10 diffusion extracellular to periplasm | BILR M10 [extracellular space] <=> BILR M10 [periplasm] | several | - | - | -
Glucuronate transport in via proton symport BILR M10, periplasmatic | BILR M10 [periplasm] + proton [periplasm] => BILR M10 [cytosol] + proton [cytosol] | several | - | - | -
BILR M12 diffusion extracellular to periplasm | BILR M12 [extracellular space] <=> BILR M12 [periplasm] | several | - | - | -
Glucuronate transport in via proton symport BILR M12, periplasmatic | BILR M12 [periplasm] + proton [periplasm] => BILR M12 [cytosol] + proton [cytosol] | several | - | - | -
beta-glucuronidase reaction product export BILR M14, periplasmatic | BILR M14 [cytosol] => BILR M14 [periplasm] | several | - | - | -
BILR M14 diffusion extracellular to periplasm | BILR M14 [extracellular space] <=> BILR M14 [periplasm] | several | - | - | -
BILR M15 diffusion extracellular to periplasm | BILR M15 [extracellular space] <=> BILR M15 [periplasm] | several | - | - | -
Glucuronate transport in via proton symport BILR M15, periplasmatic | BILR M15 [periplasm] + proton [periplasm] => BILR M15 [cytosol] + proton [cytosol] | several | - | - | -
BILR M16 diffusion extracellular to periplasm | BILR M16 [extracellular space] <=> BILR M16 [periplasm] | several | - | - | -
Glucuronate transport in via proton symport BILR M16, periplasmatic | BILR M16 [periplasm] + proton [periplasm] => BILR M16 [cytosol] + proton [cytosol] | several | - | - | -
beta-glucuronidase reaction product export BILR M7, periplasmatic | BILR M7 [cytosol] => BILR M7 [periplasm] | several | - | - | -
BILR M7 diffusion extracellular to periplasm | BILR M7 [extracellular space] <=> BILR M7 [periplasm] | several | - | - | -
Bosentan Glucuronide diffusion extracellular to periplasm | Bosentan Glucuronide [extracellular space] <=> Bosentan Glucuronide [periplasm] | several | - | - | -
Glucuronate transport in via proton symport Bosentan Glucuronide, periplasmatic | Bosentan Glucuronide [periplasm] + proton [periplasm] => Bosentan Glucuronide [cytosol] + proton [cytosol] | several | - | - | -
beta-glucuronidase reaction product export Bosentan, periplasmatic | Bosentan [cytosol] => Bosentan [periplasm] | several | - | - | -
Bosentan diffusion extracellular to periplasm | Bosentan [extracellular space] <=> Bosentan [periplasm] | several | - | - | -
Biotin diffusion extracellular to periplasm | Biotin [extracellular space] <=> Biotin [periplasm] | several | - | - | -
Biotin uptake via permease (reversible), periplasmatic | Biotin [periplasm] <=> Biotin [cytosol] | several | - | - | -
butanesulfonate diffusion extracellular to periplasm | butanesulfonate [extracellular space] <=> butanesulfonate [periplasm] | several | - | - | -
butanesulfonate transport via ABC system, periplasmatic | ATP [cytosol] + butanesulfonate [periplasm] + Water [cytosol] => ADP [cytosol] + butanesulfonate [cytosol] + proton [cytosol] + hydrogenphosphate [cytosol] | several | - | - | -
Benzamide transport via proton symport, periplasm | Benzamide [periplasm] + proton [periplasm] <=> Benzamide [cytosol] + proton [cytosol] | several | - | - | -
Benzoic Acid Glucuronide diffusion extracellular to periplasm | Benzoic Acid Glucuronide [extracellular space] <=> Benzoic Acid Glucuronide [periplasm] | several | - | - | -
Glucuronate transport in via proton symport Benzoic Acid Glucuronide, periplasmatic | Benzoic Acid Glucuronide [periplasm] + proton [periplasm] => Benzoic Acid Glucuronide [cytosol] + proton [cytosol] | several | - | - | -
beta-glucuronidase reaction product export Benzoate, periplasmatic | benzoate [cytosol] => benzoate [periplasm] | several | - | - | -
benzoate diffusion extracellular to periplasm | benzoate [extracellular space] <=> benzoate [periplasm] | several | - | - | -
chenodeoxycholate diffusion extracellular to periplasm | chenodeoxycholate [extracellular space] <=> chenodeoxycholate [periplasm] | several | - | - | -
Bile acid transport, chenodeoxycholate, periplasmatic | chenodeoxycholate [periplasm] + proton [periplasm] <=> chenodeoxycholate [cytosol] + proton [cytosol] | several | - | - | -
calcium(2+) diffusion extracellular to periplasm | calcium(2+) [extracellular space] <=> calcium(2+) [periplasm] | several | 3.6.3.8 | - | -
Calcium transport via proton antiport, irreversible, periplasmatic | calcium(2+) [periplasm] + proton [cytosol] => calcium(2+) [cytosol] + proton [periplasm] | several | - | - | -
S-carboxy ibuprofen glucuronide diffusion extracellular to periplasm | S-carboxy ibuprofen glucuronide [extracellular space] <=> S-carboxy ibuprofen glucuronide [periplasm] | several | - | - | -
Glucuronate transport in via proton symport (in),S-carboxy ibuprofen glucuronide, periplasmatic | S-carboxy ibuprofen glucuronide [periplasm] + proton [periplasm] => S-carboxy ibuprofen glucuronide [cytosol] + proton [cytosol] | several | - | - | -
beta-glucuronidase reaction product export,S-carboxy ibuprofen, periplasmatic | S-carboxy ibuprofen [cytosol] => S-carboxy ibuprofen [periplasm] | several | - | - | -
S-carboxy ibuprofen diffusion extracellular to periplasm | S-carboxy ibuprofen [extracellular space] <=> S-carboxy ibuprofen [periplasm] | several | - | - | -
Cob(I)alamin diffusion extracellular to periplasm | Cob(I)alamin [extracellular space] <=> Cob(I)alamin [periplasm] | several | - | - | -
Cob(1)alamin transport via ABC system, periplasmatic | ATP [cytosol] + Cob(I)alamin [periplasm] + Water [cytosol] => ADP [cytosol] + Cob(I)alamin [cytosol] + proton [cytosol] + hydrogenphosphate [cytosol] | several | 3.6.3.33 | - | -
Cobalamin secretion, periplasmatic | Cob(I)alamin [cytosol] => Cob(I)alamin [periplasm] | several | - | - | -
Cob(II)alamin diffusion extracellular to periplasm | Cob(II)alamin [extracellular space] <=> Cob(II)alamin [periplasm] | several | - | - | -
Cob(II)alamin transport via ABC system, periplasmatic | ATP [cytosol] + Cob(II)alamin [periplasm] + Water [cytosol] => ADP [cytosol] + Cob(II)alamin [cytosol] + proton [cytosol] + hydrogenphosphate [cytosol] | several | - | - | -
Carbamazepine Glucuronide diffusion extracellular to periplasm | Carbamazepine Glucuronide [extracellular space] <=> Carbamazepine Glucuronide [periplasm] | several | - | - | -
Glucuronate transport in via proton symport Carbamazepine Glucuronide, periplasmatic | Carbamazepine Glucuronide [periplasm] + proton [periplasm] => Carbamazepine Glucuronide [cytosol] + proton [cytosol] | several | - | - | -
beta-glucuronidase reaction product export Carbamazepine, periplasmatic | Carbamazepine [cytosol] => Carbamazepine [periplasm] | several | - | - | -
Carbamazepine diffusion extracellular to periplasm | Carbamazepine [extracellular space] <=> Carbamazepine [periplasm] | several | - | - | -
cadmium transport out via ABC system, periplasmatic | ATP [cytosol] + Cadmium [cytosol] + Water [cytosol] => ADP [cytosol] + Cadmium [periplasm] + proton [cytosol] + hydrogenphosphate [cytosol] | several | - | - | -
Cadmium diffusion extracellular to periplasm | Cadmium [extracellular space] <=> Cadmium [periplasm] | several | - | - | -
CD6168 Glucuronide diffusion extracellular to periplasm | CD6168 Glucuronide [extracellular space] <=> CD6168 Glucuronide [periplasm] | several | - | - | -
Glucuronate transport in via proton symport CD6168 Glucuronide, periplasmatic | CD6168 Glucuronide [periplasm] + proton [periplasm] => CD6168 Glucuronide [cytosol] + proton [cytosol] | several | - | - | -
beta-glucuronidase reaction product export CD6168, periplasmatic | CD6168 [cytosol] => CD6168 [periplasm] | several | - | - | -
CD6168 diffusion extracellular to periplasm | CD6168 [extracellular space] <=> CD6168 [periplasm] | several | - | - | -
cellobiose diffusion extracellular to periplasm | cellobiose [extracellular space] <=> cellobiose [periplasm] | several | - | - | -
cellobiose transport via PEPPyr PTS, periplasmatic | cellobiose [periplasm] + Phosphoenolpyruvate [cytosol] => 6-Phospho-beta-D-glucosyl-(1,4)-D-glucose [cytosol] + Pyruvate [cytosol] | several | - | - | -
L-cysteinylglycine diffusion extracellular to periplasm | L-cysteinylglycine [extracellular space] <=> L-cysteinylglycine [periplasm] | several | - | - | -
L-cysteinylglycine transport via ABC system, periplasmatic | ATP [cytosol] + L-cysteinylglycine [periplasm] + Water [cytosol] => ADP [cytosol] + L-cysteinylglycine [cytosol] + proton [cytosol] + hydrogenphosphate [cytosol] | several | - | - | -
Chloramphenicol 3-Glucuronide diffusion extracellular to periplasm | Chloramphenicol 3-Glucuronide [extracellular space] <=> Chloramphenicol 3-Glucuronide [periplasm] | several | - | - | -
Glucuronate transport in via proton symport Chloramphenicol 3-Glucuronide, periplasmatic | Chloramphenicol 3-Glucuronide [periplasm] + proton [periplasm] => Chloramphenicol 3-Glucuronide [cytosol] + proton [cytosol] | several | - | - | -
beta-glucuronidase reaction product export Chloramphenicol, periplasmatic | Chloramphenicol [cytosol] => Chloramphenicol [periplasm] | several | - | - | -
Chloramphenicol diffusion extracellular to periplasm | Chloramphenicol [extracellular space] <=> Chloramphenicol [periplasm] | several | - | - | -
Cholate diffusion extracellular to periplasm | Cholate [extracellular space] <=> Cholate [periplasm] | several | - | - | -
Bile acid transport, cholate, periplasmatic | Cholate [periplasm] + proton [periplasm] <=> Cholate [cytosol] + proton [cytosol] | several | - | - | -
Choline diffusion extracellular to periplasm | Choline [extracellular space] <=> Choline [periplasm] | several | - | - | -
choline transport via proton symport, reversible, periplasmatic | Choline [periplasm] + proton [periplasm] <=> Choline [cytosol] + proton [cytosol] | several | - | - | -
Citrate diffusion extracellular to periplasm | Citrate [extracellular space] <=> Citrate [periplasm] | several | - | - | -
Citrate transport via succinate antiport, periplasmatic | Citrate [periplasm] + Succinate [cytosol] <=> Citrate [cytosol] + Succinate [periplasm] | several | - | - | -
succinate transport via proton symport (2 H), periplasmatic | 2 proton [periplasm] + Succinate [periplasm] => 2 proton [cytosol] + Succinate [cytosol] | several | - | - | -
Succinate transport via diffusion, periplasmatic | Succinate [cytosol] <=> Succinate [periplasm] | several | - | - | -
Succintate transport via proton symport (3 H), periplasmatic | 3 proton [periplasm] + Succinate [periplasm] => 3 proton [cytosol] + Succinate [cytosol] | several | - | - | -
Succinate diffusion extracellular to periplasm | Succinate [extracellular space] <=> Succinate [periplasm] | several | - | - | -
iron (III) dicitrate transport via ABC system, periplasmatic | ATP [cytosol] + 2 Citrate [periplasm] + Fe3+ [periplasm] + Water [cytosol] => ADP [cytosol] + 2 Citrate [cytosol] + Fe3+ [cytosol] + proton [cytosol] + hydrogenphosphate [cytosol] | several | - | - | -
Carboxycelecoxib Glucuronide diffusion extracellular to periplasm | Carboxycelecoxib Glucuronide [extracellular space] <=> Carboxycelecoxib Glucuronide [periplasm] | several | - | - | -
Glucuronate transport in via proton symport Carboxycelecoxib Glucuronide, periplasmatic | Carboxycelecoxib Glucuronide [periplasm] + proton [periplasm] => Carboxycelecoxib Glucuronide [cytosol] + proton [cytosol] | several | - | - | -
beta-glucuronidase reaction product export Carboxycelecoxib, periplasmatic | Carboxycelecoxib [cytosol] => Carboxycelecoxib [periplasm] | several | - | - | -
Carboxycelecoxib diffusion extracellular to periplasm | Carboxycelecoxib [extracellular space] <=> Carboxycelecoxib [periplasm] | several | - | - | -
Celecoxib Glucuronide diffusion extracellular to periplasm | Celecoxib Glucuronide [extracellular space] <=> Celecoxib Glucuronide [periplasm] | several | - | - | -
Glucuronate transport in via proton symport Celecoxib Glucuronide, periplasmatic | Celecoxib Glucuronide [periplasm] + proton [periplasm] => Celecoxib Glucuronide [cytosol] + proton [cytosol] | several | - | - | -
beta-glucuronidase reaction product export Celecoxib, periplasmatic | Celecoxib [cytosol] => Celecoxib [periplasm] | several | - | - | -
Celecoxib diffusion extracellular to periplasm | Celecoxib [extracellular space] <=> Celecoxib [periplasm] | several | - | - | -
beta-glucuronidase reaction product export Clopidogrel Carboxylic Acid, periplasmatic | Clopidogrel Carboxylic Acid [cytosol] => Clopidogrel Carboxylic Acid [periplasm] | several | - | - | -
Clopidogrel Carboxylic Acid diffusion extracellular to periplasm | Clopidogrel Carboxylic Acid [extracellular space] <=> Clopidogrel Carboxylic Acid [periplasm] | several | - | - | -
Clopidogrel Acyl-Beta-D-Glucuronide diffusion extracellular to periplasm | Clopidogrel Acyl-Beta-D-Glucuronide [extracellular space] <=> Clopidogrel Acyl-Beta-D-Glucuronide [periplasm] | several | - | - | -
Glucuronate transport in via proton symport Clopidogrel Acyl-Beta-D-Glucuronide, periplasmatic | Clopidogrel Acyl-Beta-D-Glucuronide [periplasm] + proton [periplasm] => Clopidogrel Acyl-Beta-D-Glucuronide [cytosol] + proton [cytosol] | several | - | - | -
Chloride diffusion extracellular to periplasm | Chloride [extracellular space] <=> Chloride [periplasm] | several | - | - | -
Major Facilitator(MFS) TCDB:2.A.1.14.6, periplasmatic | Chloride [periplasm] <=> Chloride [cytosol] | several | - | - | -
carbon dioxide diffusion extracellular to periplasm | Carbon dioxide [extracellular space] <=> Carbon dioxide [periplasm] | several | - | - | -
CO2 Transporter via Diffusion, periplasmatic | Carbon dioxide [periplasm] <=> Carbon dioxide [cytosol] | several | - | - | -
Co2+ diffusion extracellular to periplasm | Co2+ [extracellular space] <=> Co2+ [periplasm] | several | - | - | -
cobalt transport in/out via permease (no H+), periplasmatic | Co2+ [cytosol] <=> Co2+ [periplasm] | several | - | - | -
L-Carnitine diffusion extracellular to periplasm | L-Carnitine [extracellular space] <=> L-Carnitine [periplasm] | several | - | - | -
Carnitine/butyrobetaine antiporter, periplasmatic | L-Carnitine [periplasm] + gamma-butyrobetaine [cytosol] <=> L-Carnitine [cytosol] + gamma-butyrobetaine [periplasm] | several | - | - | -
gamma-butyrobetaine diffusion extracellular to periplasm | gamma-butyrobetaine [extracellular space] <=> gamma-butyrobetaine [periplasm] | several | - | - | -
beta-glucuronidase reaction product export cerivastatin-M1, periplasmatic | cerivastatin-M1 [cytosol] => cerivastatin-M1 [periplasm] | several | - | - | -
cerivastatin-M1 diffusion extracellular to periplasm | cerivastatin-M1 [extracellular space] <=> cerivastatin-M1 [periplasm] | several | - | - | -
beta-glucuronidase reaction product export cerivastatin-M23, periplasmatic | cerivastatin-M23 [cytosol] => cerivastatin-M23 [periplasm] | several | - | - | -
cerivastatin-M23 diffusion extracellular to periplasm | cerivastatin-M23 [extracellular space] <=> cerivastatin-M23 [periplasm] | several | - | - | -
cytosine diffusion extracellular to periplasm | cytosine [extracellular space] <=> cytosine [periplasm] | several | - | - | -
cytosine transport in via proton symport, periplasmatic | cytosine [periplasm] + proton [periplasm] => cytosine [cytosol] + proton [cytosol] | several | - | - | -
crotonobetaine diffusion extracellular to periplasm | crotonobetaine [extracellular space] <=> crotonobetaine [periplasm] | several | - | - | -
Crotonobetaine transport, periplasmatic | crotonobetaine [cytosol] => crotonobetaine [periplasm] | several | - | - | -
Cu2+ diffusion extracellular to periplasm | Cu2+ [extracellular space] <=> Cu2+ [periplasm] | several | - | - | -
Copper transport via ABC system, periplasmatic | ATP [cytosol] + Cu2+ [periplasm] + Water [cytosol] => ADP [cytosol] + Cu2+ [cytosol] + proton [cytosol] + hydrogenphosphate [cytosol] | several | - | - | -
Copper export via ATPase, periplasmatic | ATP [cytosol] + Cu2+ [cytosol] + Water [cytosol] => ADP [cytosol] + Cu2+ [periplasm] + proton [cytosol] + hydrogenphosphate [cytosol] | several | - | - | -
cerivastatin-M1-glucuronide diffusion extracellular to periplasm | cerivastatin-M1-glucuronide [extracellular space] <=> cerivastatin-M1-glucuronide [periplasm] | several | - | - | -
Glucuronate transport in via proton symport cerivastatin-M1-glucuronide, periplasmatic | cerivastatin-M1-glucuronide [periplasm] + proton [periplasm] => cerivastatin-M1-glucuronide [cytosol] + proton [cytosol] | several | - | - | -

Subsystem: Transport, periplasmatic